Glutathione metabolism in Homo sapiens
Subsystem of blankName (saracardoso/Metabolic_Models), a genome-scale metabolic model of Homo sapiens. It holds 17 reactions and 33 genes.

- formylglutathione + H+ + NADH <-> hydroxymethylglutathione + NAD+ in the cytosol. MAR03933 (EC 1.1.1.284), encoded by ADH5. PMID 18288723. KEGG R06983; MetaNetX MNXR105463, MNXR99237.
- formylglutathione + H2O -> formate + GSH + H+ in the cytosol. MAR03937 (EC 3.1.2.12), encoded by ESD. PMID 18288723. KEGG R00527; MetaNetX MNXR104357.
- 2 GSH + H2O2 -> GSSG + 2 H2O in the cytosol. MAR04116 (EC 1.11.1.9, 1.11.1.15), encoded by GPX7 or PRDX1 or PRDX6 or PRDX5 or GPX8 or PRDX3 or GPX4 or PRDX2 or GPX2 or GPX6 or GPX3 or GPX5 or GPX1. PMID 12427732, 2229017, 25178, 28781, 4209402, 6882790, 7437054. Rhea 16834, 16833; KEGG R00274; MetaNetX MNXR100446.
- GSSG + H+ + NADH -> 2 GSH + NAD+ in the cytosol. MAR03868 (EC 1.8.1.7), encoded by GSR. PMID 10781871, 12821209, 237878, 31912, 4380255, 8981046, 9621574. KEGG R00094; MetaNetX MNXR100097.
- GSH + H2O -> cys-gly + glutamate in the cytosol. MAR04175 (EC 2.3.2.2, 3.4.11.4), encoded by GGT5 or GGT1 or GGTLC2 or GGT7 or GGT2P or GGT6 or GGTLC3. PMID 1968061, 3511062. KEGG R00494; MetaNetX MNXR100136. Closed in the default model.
- cys-gly + H2O -> cysteine + glycine in the cytosol. MAR04328 (EC 3.4.11.1, 3.4.11.2), encoded by LAP3 or NPEPPS or ANPEP. PMID 16189153, 9751082. KEGG R00899; MetaNetX MNXR95828. Closed in the default model.
- ATP + cysteine + glutamate -> ADP + gamma-glutamyl-cysteine + H+ + Pi in the cytosol. MAR04324 (EC 6.3.2.2), encoded by GCLC and GCLM. PMID 10218110, 10978506. KEGG R00894; MetaNetX MNXR100074.
- ATP + gamma-glutamyl-cysteine + glycine -> ADP + GSH + H+ + Pi in the cytosol. MAR04326 (EC 6.3.2.3), encoded by GSS. PMID 10978506, 11080313, 2888673. Rhea 13558, 13557; KEGG R00497; MetaNetX MNXR100450.
- alanine [cytosol] + GSH [cytosol] -> (5-L-glutamyl)-L-amino acid [extracellular] + cys-gly [extracellular]. MAR08769 (EC 2.3.2.2), encoded by GGT5 or GGT1 or GGTLC2 or GGT7 or GGT2P or GGTLC1 or GGT6. MetaNetX MNXR100452.
- (5-L-glutamyl)-L-amino acid [extracellular] -> 5-oxoproline [cytosol] + alanine [cytosol]. MAR08770 (EC 2.3.2.4), encoded by GGCT or GGACT. MetaNetX MNXR100126.
- 5-oxoproline + ATP + 2 H2O -> ADP + glutamate + H+ + Pi in the cytosol. MAR03889 (EC 3.5.2.9), encoded by OPLAH. PMID 10078874, 9516961. KEGG R00251; MetaNetX MNXR102200. Closed in the default model.
- cys-gly + H2O -> cysteine + glycine in the extracellular. MAR04329 (EC 3.4.11.1, 3.4.11.2), encoded by LAP3 or NPEPPS or ANPEP. PMID 16189153, 9751082. KEGG R00899; MetaNetX MNXR95828. Closed in the default model.
- gamma-glutamyl-cysteine -> 5-oxoproline + cysteine in the cytosol. MAR04708 (EC 2.3.2.4), encoded by GGCT or GGACT. PMID 6137189. KEGG R02743; MetaNetX MNXR105350.
- 2 GSH + H2O2 -> GSSG + 2 H2O in the extracellular. MAR04120 (EC 1.11.1.9, 1.11.1.15), encoded by GPX7 or PRDX1 or PRDX6 or PRDX5 or GPX8 or PRDX3 or GPX4 or PRDX2 or GPX2 or GPX6 or GPX3 or GPX5 or GPX1. PMID 12427732, 2229017, 25178, 28781, 4209402, 6882790, 7437054. Rhea 16834, 16833; KEGG R00274; MetaNetX MNXR100446.
- GSH + H2O -> cys-gly + glutamate in the extracellular. MAR04176 (EC 2.3.2.2, 3.4.11.4), encoded by GGT5 or GGT1 or GGTLC2 or GGT7 or GGT2P or GGT6 or GGTLC3. PMID 1968061, 3511062. KEGG R00494; MetaNetX MNXR100136. Closed in the default model.
- GSSG + H+ + NADH -> 2 GSH + NAD+ in the mitochondria. MAR03869 (EC 1.8.1.7), encoded by GSR. PMID 10781871, 12821209, 237878, 31912, 4380255, 8981046, 9621574. KEGG R00094; MetaNetX MNXR100097.
- 2 GSH + H2O2 -> GSSG + 2 H2O in the mitochondria. MAR04121 (EC 1.11.1.9, 1.11.1.15), encoded by GPX7 or PRDX1 or PRDX6 or PRDX5 or GPX8 or PRDX3 or GPX4 or PRDX2 or GPX2 or GPX6 or GPX3 or GPX5 or GPX1. PMID 12427732, 2229017, 25178, 28781, 4209402, 6882790, 7437054. Rhea 16834, 16833; KEGG R00274; MetaNetX MNXR100446.